One subsystem of Path2Models BMID000000142052, a genome-scale metabolic model of Oscillatoria acuminata PCC 6304: 5 reactions and 8 genes.
The model assigns no subsystems; reactions are grouped by the KEGG pathway of their KEGG reaction, so a group may be only a fragment of its pathway. Arrows are two-way because the pipeline did not curate directions.

reaction | equation | compartment | EC | gene rule | PMID
R03898 | H2O + citraconate(2-) ⇌ D-erythro-3-methylmalate(2-) | intracellular | 4.2.1.35 | Oscil6304_5276 or Oscil6304_5277 | -
(2R,3S)-3-methylmalate:NAD+ oxidoreductase | NADH(2-) + CO(2) + 2-oxobutanoate ⇌ D-erythro-3-methylmalate(2-) + NAD(+) | intracellular | 1.1.1.85, 1.1.1.n5 | Oscil6304_2469 | -
(R)-2-Methylmalate hydro-lyase | H2O + citraconate(2-) ⇌ D-citramalate(2-) | intracellular | 4.2.1.35 | Oscil6304_5276 or Oscil6304_5277 | -
pyruvate:pyruvate acetaldehydetransferase (decarboxylating) | H(+) + 2 pyruvate ⇌ CO(2) + 2-acetyllactate | intracellular | 2.2.1.6, 4.1.3.18 | Oscil6304_0234 or Oscil6304_1347 or Oscil6304_4955 | -
Itaconate:CoA ligase (ADP-forming) | CoA + itaconate(2-) + ATP ⇌ itaconyl-CoA(5-) + ADP + phosphate | intracellular | 6.2.1.5 | Oscil6304_2437 or Oscil6304_2438 | -

Genes: Oscil6304_5276, Oscil6304_5277, Oscil6304_2469, Oscil6304_0234, Oscil6304_1347, Oscil6304_4955, Oscil6304_2437, Oscil6304_2438

Subsystem: C5-Branched dibasic acid metabolism